Pentose and glucuronate interconversions in an organism or community that the file does not name
Subsystem of SRR9274945.asm1 (Gibbons-Lab/2021_microbiome_course_data), a genome-scale metabolic model of an organism or community that the file does not name. It holds 5 reactions and 3 genes.
The model file names no subsystems; reactions are grouped by the subsystem or pathway that their identifiers have in BiGG, VMH, KEGG or MetaCyc, so a group may be only a fragment of its pathway.

1. D-arabinitol transport in via proton symporter
   D-Arabitol [extracellular space] + H+ [extracellular space] => D-Arabitol [cytosol] + H+ [cytosol]
   Genes: k141_16_354

2. D-arabitol dehydrogenase, EC 1.1.1.11
   D-Arabitol + Nicotinamide adenine dinucleotide <=> H+ + Nicotinamide adenine dinucleotide - reduced + D-Xylulose  (cytosol)

3. Arabinose reductase, EC 1.1.1.2, 1.1.1.21
   L-Arabinose + H+ + Nicotinamide adenine dinucleotide phosphate - reduced => L Arabinitol + Nicotinamide adenine dinucleotide phosphate  (cytosol)
   Genes: k141_20_59 or k141_5_8

4. Ribitol transport in via proton symporter
   H+ [extracellular space] + Ribitol [extracellular space] => H+ [cytosol] + Ribitol [cytosol]
   Genes: k141_16_354

5. Ribitol dehydrogenase, EC 1.1.1.56
   Nicotinamide adenine dinucleotide + Ribitol <=> H+ + Nicotinamide adenine dinucleotide - reduced + D-Ribulose  (cytosol)